AGORA2 Escherichia coli P0305260 5: Tryptophan metabolism
Organism: Escherichia coli P0305260 5
11 reactions and 13 genes.

1. Acetyl Coenzyme A C-Acetyltransferase, EC 2.3.1.9
   2 Acetyl-CoA <=> Acetoacetyl-CoA + Coenzyme A  (cytosol)
   Genes: (ECP03052605_RS12880 or ECP03052605_RS12260 or ECP03052605_RS20640) or (ECP03052605_RS20640 or ECP03052605_RS12260 or ECP03052605_RS12880 or ECP03052605_RS15335)
   Rhea 21039; KEGG R00238; MetaNetX MNXR95194

2. anthranilate synthase, EC 4.1.3.27
   chorismate + L-glutamine => anthranilate + L-glutamate + proton + Pyruvate  (cytosol)
   Genes: 1116194.3.1406_1.peg
   MetaNetX MNXR32743

3. anthranilate phosphoribosyltransferase, EC 2.4.2.18
   anthranilate + 5-Phospho-alpha-D-ribose 1-diphosphate => Diphosphate + N-(5-Phospho-D-ribosyl)anthranilate  (cytosol)
   Genes: 1116194.3.1405_5.peg
   MetaNetX MNXR68365

4. phosphoribosylanthranilate isomerase, EC 5.3.1.24
   N-(5-Phospho-D-ribosyl)anthranilate <=> 1-(2-Carboxyphenylamino)-1-deoxy-D-ribulose 5-phosphate  (cytosol)
   Genes: 1116194.3.1404_9_6.peg
   MetaNetX MNXR4422

5. indole-3-glycerol-phosphate synthase, EC 4.1.1.48
   1-(2-Carboxyphenylamino)-1-deoxy-D-ribulose 5-phosphate + proton => C-(3-Indolyl)-glycerol 3-phosphate + Carbon dioxide + Water  (cytosol)
   Genes: 1116194.3.1404_9_6.peg
   MetaNetX MNXR3091

6. tryptophan synthase (indoleglycerol phosphate), EC 4.2.1.20
   C-(3-Indolyl)-glycerol 3-phosphate + L-serine => Glyceraldehyde 3-phosphate + Water + L-tryptophan  (cytosol)
   Genes: 1116194.3.1402_10.peg or 1116194.3.1403_11.peg
   MetaNetX MNXR7565

7. (1S,2R)-1-C-(indol-3-yl)glycerol 3-phosphate, EC 4.2.1.20
   C-(3-Indolyl)-glycerol 3-phosphate <=> Glyceraldehyde 3-phosphate + Indole  (cytosol)
   Genes: ECP03052605_RS07195 and ECP03052605_RS07190
   MetaNetX MNXR9546

8. tryptophan synthase (indole), EC 4.2.1.122, 4.2.1.20
   Indole + L-serine => Water + L-tryptophan  (cytosol)
   Genes: ECP03052605_RS07190 and ECP03052605_RS07195

9. Tryptophan 2-monooxygenase, EC 1.13.12.3
   O2 + L-tryptophan => Carbon dioxide + Water + Indole-3-acetamide  (cytosol)
   MetaNetX MNXR7538

10. Tryptophanase (L-tryptophan) irreversible
   Water + L-tryptophan => Indole + Ammonium + Pyruvate  (cytosol)

11. anthranilate synthase 2, EC 4.1.3.27
   chorismate + Ammonium => anthranilate + Water + proton + Pyruvate  (cytosol)
   Genes: ECP03052605_RS07205 and ECP03052605_RS07210
   MetaNetX MNXR81688